Sphingolipid metabolism in Yersinia pestis (strain D182038)
Subsystem of Path2Models BMID000000141263, a genome-scale metabolic model of Yersinia pestis (strain D182038). It holds 5 reactions and 3 genes.
The model assigns no subsystems; reactions are grouped by the KEGG pathway of their KEGG reaction, so a group may be only a fragment of its pathway. Arrows are two-way because the pipeline did not curate directions.

1. Digalactosylceramide galactohydrolase (MNXR54757_i), EC 3.2.1.22
   H2O + lactosyl-N-acylsphingosine <=> D-galactosyl-N-acylsphingosine + D-galactopyranose  (intracellular)
   Genes: YPD8_1537

2. R06099 (MNXR59478_i), EC 3.2.1.23
   H2O + lactosyl-N-acylsphingosine <=> beta-D-glucosyl-(1<->1)-ceramide + D-galactopyranose  (intracellular)
   Genes: YPD8_2079

3. UDP-glucose:N-acylsphingosine D-glucosyltransferase (MNXR56950_i), EC 2.4.1.80
   H(+) + UDP + beta-D-glucosyl-(1<->1)-ceramide <=> N-acylsphingosine + UDP-D-glucose(2-)  (intracellular)
   Genes: YPD8_1801

4. D-Glucosyl-N-acylsphingosine glucohydrolase (MNXR14480_i), EC 3.2.1.45, 3.2.1.62
   H2O + beta-D-glucosyl-(1<->1)-ceramide <=> N-acylsphingosine + D-glucopyranose  (intracellular)
   Genes: YPD8_1801

5. UDP-galactose:beta-D-glucosyl-(1<->1)-ceramide beta-1,4-galactosyltransferase (MNXR57570_i), EC 2.4.1.274, 2.4.1.275
   H(+) + UDP + lactosyl-N-acylsphingosine <=> beta-D-glucosyl-(1<->1)-ceramide + UDP-alpha-D-galactose  (intracellular)
   Genes: YPD8_2079

Genes: YPD8_1537, YPD8_2079, YPD8_1801